One subsystem of Lactobacillus plantarum strain KLDS1.0391 (Tjmoutinho/Lactobacillus), a genome-scale metabolic model of Lactiplantibacillus plantarum: 4 reactions and 4 genes.
The model file names no subsystems; reactions are grouped by the subsystem or pathway that their identifiers have in BiGG, VMH, KEGG or MetaCyc, so a group may be only a fragment of its pathway.

- H2O + N-Acetyl-beta-alanine ⇌ Acetate + beta-Alanine in the cytosol. N-Acetyl-beta-alanine amidohydrolase (EC 3.5.1.21), encoded by 1590_._465_._peg_._2056.
- NADH + 2 H+ + beta-Alanine ⇌ H2O + NAD + 3-Aminopropanal in the cytosol. 3-aminopropanal:NAD+ oxidoreductase (EC 1.2.1.-, 1.2.1.19, 1.2.1.3), encoded by 1590_._465_._peg_._1591.
- beta-Alanyl-CoA ⇌ NH3 + Acrylyl-CoA in the cytosol. beta-alanyl-CoA ammonia-lyase (acryloyl-CoA-forming) (EC 4.3.1.6), encoded by 1590_._465_._peg_._2192.
- L-Aspartate + H+ → CO2 + beta-Alanine in the cytosol. L-aspartate 1-carboxy-lyase (beta-alanine-forming) (EC 4.1.1.11, 4.1.1.15), encoded by 1590_._465_._peg_._1810.

Subsystem: beta-Alanine metabolism